# Cardiolipin Biosynthesis CL(18:2(9Z,12Z)/22:5(7Z,10Z,13Z,16Z,19Z)/22:5(4Z,7Z,10Z,13Z,16Z)/16:1(9Z)) (SMP0071929, PW072945)

Organism: Mus musculus
Category: Metabolic

## Description
Cardiolipin (CL) is an important component of the inner mitochondrial membrane where it constitutes about 20% of the total lipid composition. It is essential for the optimal function of numerous enzymes that are involved in mitochondrial energy metabolism (Wikipedia). Cardiolipin biosynthesis occurs mainly in the mitochondria, but there also exists an alternative synthesis route for CDP-diacylglycerol that takes place in the endoplasmic reticulum. This second route may supplement this pathway. All membrane-localized enzymes are coloured dark green in the image. First, dihydroxyacetone phosphate (or glycerone phosphate) from glycolysis is used by the cytosolic enzyme glycerol-3-phosphate dehydrogenase [NAD(+)] to synthesize sn-glycerol 3-phosphate. Second, the mitochondrial outer membrane enzyme glycerol-3-phosphate acyltransferase esterifies an acyl-group to the sn-1 position of sn-glycerol 3-phosphate to form 1-acyl-sn-glycerol 3-phosphate (lysophosphatidic acid or LPA). Third, the enzyme 1-acyl-sn-glycerol-3-phosphate acyltransferase converts LPA into phosphatidic acid (PA or 1,2-diacyl-sn-glycerol 3-phosphate) by esterifying an acyl-group to the sn-2 position of the glycerol backbone. PA is then transferred to the inner mitochondrial membrane to continue cardiolipin synthesis. Fourth, magnesium-dependent phosphatidate cytidylyltransferase catalyzes the conversion of PA into CDP-diacylglycerol. Fifth, CDP-diacylglycerol--glycerol-3-phosphate 3-phosphatidyltransferase synthesizes phosphatidylglycerophosphate (PGP). Sixth, phosphatidylglycerophosphatase and protein-tyrosine phosphatase dephosphorylates PGP to form phosphatidylglycerol (PG). Last, cardiolipin synthase catalyzes the synthesis of cardiolipin by transferring a phosphatidyl group from a second CDP-diacylglycerol to PG. It requires a divalent metal cation cofactor.

## Proteins
Glycerol-3-phosphate acyltransferase 1, mitochondrial (Gpam, Q61586); Phosphatidylglycerophosphatase and protein-tyrosine phosphatase 1 (Ptpmt1, Q66GT5); CDP-diacylglycerol--glycerol-3-phosphate 3-phosphatidyltransferase, mitochondrial (Pgs1, Q8BHF7); Phosphatidate cytidylyltransferase 2 (Cds2, Q99L43); 1-acyl-sn-glycerol-3-phosphate acyltransferase epsilon (Agpat5, Q9D1E8); Cardiolipin synthase (CMP-forming) (Crls1, Q80ZM8); Glycerol-3-phosphate dehydrogenase [NAD(+)], cytoplasmic (Gpd1, P13707)

## Metabolites
CDP-DG(18:2(9Z,12Z)/22:5(7Z,10Z,13Z,16Z,19Z)); CDP-DG(22:5(4Z,7Z,10Z,13Z,16Z)/16:1(9Z)); CL(18:2(9Z,12Z)/22:5(7Z,10Z,13Z,16Z,19Z)/22:5(4Z,7Z,10Z,13Z,16Z)/16:1(9Z)); Clupanodonoyl-CoA; Coenzyme A; Cytidine monophosphate; Cytidine triphosphate; Dihydroxyacetone phosphate; Glycerol 3-phosphate; Hydrogen Ion; LPA(18:2(9Z,12Z)/0:0); Linoleoyl-CoA; NAD; NADH; PA(18:2(9Z,12Z)/22:5(7Z,10Z,13Z,16Z,19Z)); PG(18:2(9Z,12Z)/22:5(7Z,10Z,13Z,16Z,19Z)); PGP(18:2(9Z,12Z)/22:5(7Z,10Z,13Z,16Z,19Z)); Phosphate; Pyrophosphate; Water

## Steps
1. NADH + Dihydroxyacetone phosphate + Hydrogen Ion => NAD + Glycerol 3-phosphate; catalyst: Glycerol-3-phosphate dehydrogenase [NAD(+)], cytoplasmic (Gpd1)
2. Linoleoyl-CoA + Glycerol 3-phosphate => Coenzyme A + LPA(18:2(9Z,12Z)/0:0); catalyst: Glycerol-3-phosphate acyltransferase 1, mitochondrial (Gpam)
3. Clupanodonoyl-CoA + LPA(18:2(9Z,12Z)/0:0) => Coenzyme A + PA(18:2(9Z,12Z)/22:5(7Z,10Z,13Z,16Z,19Z)); catalyst: 1-acyl-sn-glycerol-3-phosphate acyltransferase epsilon (Agpat5)
4. Transport: PA(18:2(9Z,12Z)/22:5(7Z,10Z,13Z,16Z,19Z)) [Mitochondrial Outer Membrane] => PA(18:2(9Z,12Z)/22:5(7Z,10Z,13Z,16Z,19Z)) [Mitochondrial Inner Membrane]
5. PA(18:2(9Z,12Z)/22:5(7Z,10Z,13Z,16Z,19Z)) + Cytidine triphosphate => CDP-DG(18:2(9Z,12Z)/22:5(7Z,10Z,13Z,16Z,19Z)) + Pyrophosphate; catalyst: Phosphatidate cytidylyltransferase 2 (Cds2); EC 2.7.7.41
6. CDP-DG(18:2(9Z,12Z)/22:5(7Z,10Z,13Z,16Z,19Z)) + Glycerol 3-phosphate => Cytidine monophosphate + PGP(18:2(9Z,12Z)/22:5(7Z,10Z,13Z,16Z,19Z)); catalyst: CDP-diacylglycerol--glycerol-3-phosphate 3-phosphatidyltransferase, mitochondrial (Pgs1); EC 2.7.8.5
7. Water + PGP(18:2(9Z,12Z)/22:5(7Z,10Z,13Z,16Z,19Z)) => PG(18:2(9Z,12Z)/22:5(7Z,10Z,13Z,16Z,19Z)) + Phosphate; catalyst: Phosphatidylglycerophosphatase and protein-tyrosine phosphatase 1 (Ptpmt1)
8. CDP-DG(22:5(4Z,7Z,10Z,13Z,16Z)/16:1(9Z)) + PG(18:2(9Z,12Z)/22:5(7Z,10Z,13Z,16Z,19Z)) => Cytidine monophosphate + CL(18:2(9Z,12Z)/22:5(7Z,10Z,13Z,16Z,19Z)/22:5(4Z,7Z,10Z,13Z,16Z)/16:1(9Z)); catalyst: Cardiolipin synthase (CMP-forming) (Crls1)

## Linked pathways
Glycolysis via Dihydroxyacetone phosphate